urea cycle in an organism or community that the file does not name
Subsystem of filtered-Reactions.tbl (DriesClose/Validation-PaRMMoSaHN), a genome-scale metabolic model of an organism or community that the file does not name. It holds 4 reactions and 5 genes.

1. Carbon-dioxide:ammonia ligase (ADP-forming,carbamate-phosphorylating), EC 6.3.4.16, 2.7.2.5
   H2O + CO2 + 2 ATP + NH3 → Phosphate + 3 H+ + 2 ADP + Carbamoylphosphate  (cytosol)
   Genes: KDHFCO_05715

2. Carbamoyl-phosphate:L-ornithine carbamoyltransferase, EC 2.1.3.3
   Carbamoylphosphate + Ornithine → Phosphate + H+ + Citrulline  (cytosol)
   Genes: KDHFCO_09115 or KDHFCO_12000

3. L-Citrulline:L-aspartate ligase (AMP-forming), EC 6.3.4.5
   ATP + Citrulline + L-Aspartate → PPi + 2 H+ + AMP + L-Argininosuccinate  (cytosol)
   Genes: KDHFCO_00740

4. 2-(Nomega-L-arginino)succinate arginine-lyase (fumarate-forming), EC 4.3.2.1
   L-Argininosuccinate ⇌ L-Arginine + Fumarate  (cytosol)
   Genes: KDHFCO_00745